Coenzyme A Biosynthesis in Kineococcus radiotolerans SRS30216 = ATCC BAA-149
Subsystem of Kineococcus_radiotolerans_SRS30216_SEED_model (yw595/SEED), a genome-scale metabolic model of Kineococcus radiotolerans SRS30216 = ATCC BAA-149. It holds 9 reactions and 9 genes.

1. (R)-Pantoate:beta-alanine ligase (AMP-forming), EC 6.3.2.1
   ATP + beta-Alanine + Pantoate -> PPi + AMP + PAN  (cytosol)
   Genes: peg.3701

2. ATP:pantothenate 4'-phosphotransferase, EC 2.7.1.33
   ATP + PAN <-> ADP + 4-phosphopantothenate  (cytosol)
   Genes: peg.1870

3. (R)-4'-Phosphopantothenate:L-cysteine ligase, EC 6.3.2.5
   ATP + L-Cysteine + 4-phosphopantothenate -> PPi + AMP + (R)-4'-Phosphopantothenoyl-L-cysteine  (cytosol)
   Genes: peg.2262

4. N-[(R)-4'-Phosphopantothenoyl]-L-cysteine carboxy-lyase, EC 4.1.1.36
   H+ + (R)-4'-Phosphopantothenoyl-L-cysteine -> CO2 + Phosphopantetheine  (cytosol)
   Genes: peg.2262

5. ATP:pantetheine-4'-phosphate adenylyltransferase, EC 2.7.7.3
   ATP + Phosphopantetheine <-> PPi + Dephospho-CoA  (cytosol)
   Genes: peg.1350

6. ATP:dephospho-CoA 3'-phosphotransferase, EC 2.7.1.24
   ATP + Dephospho-CoA -> ADP + CoA  (cytosol)
   Genes: (peg.1834) or (peg.4255)

7. phosphopantothenate-cysteine ligase, EC 6.3.2.5
   CTP + L-Cysteine + 4-phosphopantothenate -> PPi + CMP + (R)-4'-Phosphopantothenoyl-L-cysteine  (cytosol)
   Genes: peg.2262

8. 5,10-Methylenetetrahydrofolate:3-methyl-2-oxobutanoate, EC 2.1.2.11
   H2O + 3-Methyl-2-oxobutanoate + 5-10-Methylenetetrahydrofolate <-> Tetrahydrofolate + 2-Dehydropantoate  (cytosol)
   Genes: peg.3222

9. (R)-Pantoate:NADP+ 2-oxidoreductase, EC 1.1.1.169
   NADP + Pantoate <-> NADPH + H+ + 2-Dehydropantoate  (cytosol)
   Genes: (peg.1386) or (peg.3632)